One subsystem of blankName (JBiaggi/GECKO), a genome-scale metabolic model of Yarrowia lipolytica CLIB122: 19 reactions and 27 genes.

- acyl-CoA + glycerol 3-phosphate → coenzyme A + 1-acyl-sn-glycerol 3-phosphate in the lipid particle. glycerol-3-phosphate/dihydroxyacetone phosphate acyltransferase, encoded by YALI0C00209g.
- H2O + 1,2-diacylglycerol 3-diphosphate → H+_p+1 + phosphate + phosphatidate in the vacuolar membrane. DGPP phosphatase, encoded by YALI0B14531g.
- H2O + phosphatidate → phosphate + diglyceride in the vacuolar membrane. diacylglycerol pyrophosphate phosphatase, encoded by YALI0B14531g.
- H2O + diglyceride → H+_p+1 + 1-monoglyceride + fatty acid in the mitochondrion. DAG lipase, mitochondrion, encoded by YALI0E31515g.
- phosphatidate + H2O → phosphate + diglyceride in the endoplasmic reticulum membrane. diacylglycerol pyrophosphate phosphatase, encoded by YALI0D27016g.
- phosphatidylcholine + diglyceride ⇌ triglyceride + 1-acylglycerophosphocholine in the endoplasmic reticulum membrane. PC diacylglycerol acyltransferase, encoded by YALI0E16797g.
- acyl-CoA + diglyceride → coenzyme A + triglyceride in the endoplasmic reticulum membrane. diacylglycerol acyltransferase, encoded by YALI0E32769g or YALI0D07986g.
- H2O + phosphatidate → phosphate + diglyceride in the Golgi membrane. diacylglycerol pyrophosphate phosphatase, encoded by YALI0B14531g.
- H2O + tributyrin → butyrate + dibutyrin in the extracellular. extracellular tributyrin hydrolysis, encoded by YALI0E34793g and YALI0D24431g.
- H2O + dibutyrin → butyrate + monobutyrate in the extracellular. extracellular dibutyrin hydrolysis, encoded by YALI0A20350g.
- H2O + monobutyrate → glycerol + butyrate in the extracellular. extracellular monobutyrate hydrolysis, encoded by YALI0A20350g.
- H+_p+1 + NADPH + D-glyceraldehyde → NADP(+) + glycerol in the cytoplasm. alcohol dehydrogenase (glycerol, NADP), encoded by YALI0A15906g or YALI0B07117g or YALI0B21780g or YALI0C09119g or YALI0C13508g or YALI0D04092g or YALI0E18348g or YALI0F06974g or YALI0F18590g or YALI0D07634g.
- NADP(+) + glycerol → H+_p+1 + NADPH + glycerone in the cytoplasm. glycerol dehydrogenase (NADP-dependent), encoded by YALI0A15906g or YALI0B07117g or YALI0B21780g or YALI0C09119g or YALI0C13508g or YALI0D04092g or YALI0E18348g or YALI0F06974g or YALI0F18590g. Closed in the default model.
- ATP + glycerone → H+_p+1 + ADP + dihydroxyacetone phosphate in the cytoplasm. dihydroxyacetone kinase, encoded by YALI0F09273g or YALI0E20691g.
- ATP + glycerol → H+_p+1 + ADP + glycerol 3-phosphate in the cytoplasm. glycerol kinase, encoded by YALI0F00484g.
- H2O + triglyceride → H+_p+1 + fatty acid + diglyceride in the lipid particle. triacylglycerol lipase, encoded by YALI0D17534g or YALI0F10010g.
- H2O + diglyceride → H+_p+1 + fatty acid + 1-monoglyceride in the lipid particle. DAG lipase, lipid particle, encoded by YALI0D16379g.
- H2O + 1-monoglyceride → H+_p+1 + glycerol + fatty acid in the lipid particle. MAG lipase, encoded by YALI0C14520g.
- acyl-CoA + diglyceride → coenzyme A + triglyceride in the lipid particle. diacylglycerol acyltransferase, encoded by YALI0E32769g or YALI0D07986g.

Genes: YALI0A15906g, YALI0B07117g, YALI0B21780g, YALI0C09119g, YALI0C13508g, YALI0D04092g, YALI0E18348g, YALI0F06974g, YALI0F18590g, YALI0D07634g, YALI0F09273g, YALI0E20691g, YALI0F00484g, YALI0C00209g, YALI0D17534g, YALI0F10010g, YALI0E16797g, YALI0B14531g, YALI0D16379g, YALI0E31515g, YALI0C14520g, YALI0E32769g, YALI0D07986g, YALI0D27016g, YALI0E34793g, YALI0D24431g, YALI0A20350g

Subsystem: Glycerolipid metabolism